Riboflavin metabolism in Deinococcus deserti VCD115
Subsystem of KBase model GCF_000020685.1, a genome-scale metabolic model of Deinococcus deserti VCD115. It holds 9 reactions and 5 genes.
The model file names no subsystems; reactions are grouped by the subsystem or pathway that their identifiers have in BiGG, VMH, KEGG or MetaCyc, so a group may be only a fragment of its pathway.

- D-Ribulose5-phosphate → Formate + H+ + 3-4-dihydroxy-2-butanone4-phosphate in the cytosol. D-ribulose 5-phosphate formate-lyase (L-3,4-dihydroxybutan-2-one 4-phosphate-forming) (EC 4.1.99.12), encoded by DEIDE_RS01265.
- 4--1-D-Ribitylamino-5-aminouracil + 3-4-dihydroxy-2-butanone4-phosphate ⇌ 2 H2O + Phosphate + H+ + 6-7-Dimethyl-8--1-D-ribityllumazine in the cytosol. 5-amino-6-(D-ribitylamino)uracil butanedionetransferase (EC 2.5.1.78), encoded by DEIDE_RS01260.
- H+ + 2 6-7-Dimethyl-8--1-D-ribityllumazine → Riboflavin + 4--1-D-Ribitylamino-5-aminouracil in the cytosol. 6,7-Dimethyl-8-(1-D-ribityl)lumazine:6,7-dimethyl-8-(1-D-ribityl)lumazine 2,3-butanediyltransferase (EC 2.5.1.9), encoded by DEIDE_RS01270.
- ATP + Riboflavin ⇌ ADP + FMN + H+ in the cytosol. ATP:riboflavin 5'-phosphotransferase (EC 2.7.1.26), encoded by DEIDE_RS10175.
- ATP + FMN → PPi + FAD in the cytosol. ATP:FMN adenylyltransferase (EC 2.7.7.2), encoded by DEIDE_RS10175.
- 3 H2O + GTP → PPi + Formate + 3 H+ + 2,5-Diamino-6-(5'-phosphoribosylamino)-4-pyrimidineone in the cytosol. GTP 7,8-8,9-dihydrolase (diphosphate-forming) (EC 3.5.4.25), encoded by DEIDE_RS01265.
- H2O + H+ + 2,5-Diamino-6-(5'-phosphoribosylamino)-4-pyrimidineone → NH3 + 5-Amino-6--5-phosphoribosylaminouracil in the cytosol. 2,5-Diamino-6-hydroxy-4-(5-phosphoribosylamino)-pyrimidine 2-aminohydrolase (EC 3.5.4.26), encoded by DEIDE_RS01275.
- NADP + 5-Amino-6--5-phosphoribitylaminouracil ⇌ NADPH + H+ + 5-Amino-6--5-phosphoribosylaminouracil in the cytosol. 5-amino-6-(5-phosphoribitylamino)uracil:NADP+ 1'-oxidoreductase (EC 1.1.1.193), encoded by DEIDE_RS01275.
- H2O + 5-Amino-6--5-phosphoribitylaminouracil → Phosphate + 4--1-D-Ribitylamino-5-aminouracil in the cytosol. pyrimidine phosphatase (EC 3.1.3.-, 3.1.3.104), no gene assigned.